Pantothenate and CoA biosynthesis in Blautia hydrogenotrophica (metagenomic species pangenome msp_0112)
Subsystem of Gut microbiome atlas model msp_0112, a genome-scale metabolic model of Blautia hydrogenotrophica (metagenomic species pangenome msp_0112). It holds 13 reactions.
The model file names no subsystems; reactions are grouped by the subsystem or pathway that their identifiers have in BiGG, VMH, KEGG or MetaCyc, so a group may be only a fragment of its pathway.

1. 2-Acetolactate pyruvate-lyase (carboxylating) (rxn00003), EC 2.2.1.6, 4.1.3.18
   2 Pyruvate + H+ => CO2 + ALCTT  (cytosol)

2. 2,3-Dihydroxy-3-methylbutanoate:NADP+ oxidoreductase (isomerizing) (rxn02186), EC 1.1.1.86
   NADPH + H+ + ALCTT => NADP + 2,3-Dihydroxy-isovalerate  (cytosol)

3. 2,3-Dihydroxy-3-methylbutanoate hydro-lyase (rxn00898), EC 4.2.1.9
   2,3-Dihydroxy-isovalerate => H2O + 3-Methyl-2-oxobutanoate  (cytosol)

4. 5,10-Methylenetetrahydrofolate:3-methyl-2-oxobutanoate (rxn00912), EC 2.1.2.11
   H2O + 3-Methyl-2-oxobutanoate + 5-10-Methylenetetrahydrofolate <=> Tetrahydrofolate + 2-Dehydropantoate  (cytosol)

5. (R)-Pantoate:NADP+ 2-oxidoreductase (rxn01790), EC 1.1.1.169
   NADPH + H+ + 2-Dehydropantoate => NADP + Pantoate  (cytosol)

6. ATP:pantothenate 4'-phosphotransferase (rxn02128), EC 2.7.1.33, 2.7.1.34
   ATP + Pantetheine => ADP + Phosphopantetheine  (cytosol)

7. ATP:pantetheine-4'-phosphate adenylyltransferase (rxn02175), EC 2.7.7.3
   ATP + Phosphopantetheine <=> PPi + Dephospho-CoA  (cytosol)

8. ATP:dephospho-CoA 3'-phosphotransferase (rxn00100), EC 2.7.1.24
   ATP + Dephospho-CoA => ADP + CoA  (cytosol)

9. ATP:pantothenate 4'-phosphotransferase (rxn03047), EC 2.7.1.33
   ATP + N-Pantothenoylcysteine <=> ADP + (R)-4'-Phosphopantothenoyl-L-cysteine  (cytosol)

10. N-[(R)-4'-Phosphopantothenoyl]-L-cysteine carboxy-lyase (rxn02341), EC 4.1.1.36
   H+ + (R)-4'-Phosphopantothenoyl-L-cysteine => CO2 + Phosphopantetheine  (cytosol)

11. CoA:apo-[acyl-carrier-protein] pantetheinephosphotransferase (rxn06023), EC 2.7.8.7
   CoA + apo-ACP => Adenosine 3-5-bisphosphate + ACP  (cytosol)

12. ATP:pantothenate 4'-phosphotransferase (rxn12510), EC 2.7.1.33
   ATP + PAN => ADP + 4-phosphopantothenate  (cytosol)

13. phosphopantothenate-cysteine ligase (rxn09177), EC 6.3.2.5
   CTP + L-Cysteine + 4-phosphopantothenate => PPi + CMP + (R)-4'-Phosphopantothenoyl-L-cysteine  (cytosol)